# Alanine, aspartate and glutamate metabolism - Haemophilus influenzae KR494 (serotype f)
KEGG pathway hik00250
Organism: Haemophilus influenzae KR494 (serotype f) (Prokaryotes > Bacteria > other Gammaproteobacteria > Haemophilus)
Projected from a reference pathway through KEGG orthologs, so not all of it need apply to this organism.
Class: Metabolism > Amino acid metabolism

[Reactions]
  L-Glutamate <=> Ammonia + 2-Oxoglutarate. L-Glutamate + NADP+ + H2O <=> 2-Oxoglutarate + Ammonia + NADPH + H+ (R00248, EC 1.4.1.4). Catalysed by glutamate dehydrogenase (NADP+): gdhA (HifGL_000873).
  L-Glutamate => L-Glutamine. ATP + L-Glutamate + Ammonia <=> ADP + Orthophosphate + L-Glutamine (R00253, EC 6.3.1.2). Catalysed by glutamine synthetase: glnA (HifGL_000073).
  L-Glutamine => D-Glucosamine 6-phosphate. L-Glutamine + D-Fructose 6-phosphate <=> L-Glutamate + D-Glucosamine 6-phosphate (R00768, EC 2.6.1.16). Catalysed by glutamine---fructose-6-phosphate transaminase (isomerizing): glmS (HifGL_000048).
  L-Glutamine => 5-Phosphoribosylamine. 5-Phosphoribosylamine + Diphosphate + L-Glutamate <=> L-Glutamine + 5-Phospho-alpha-D-ribose 1-diphosphate + H2O (R01072, EC 2.4.2.14). Catalysed by amidophosphoribosyltransferase: purF (HifGL_000910).
  L-Alanine <=> Pyruvate. L-Alanine + 2-Oxoglutarate <=> Pyruvate + L-Glutamate (R00258, EC 2.6.1.2). Catalysed by alanine-synthesizing transaminase: alaT (HifGL_001786).
  L-Aspartate <=> Oxaloacetate. L-Aspartate + 2-Oxoglutarate <=> Oxaloacetate + L-Glutamate (R00355, EC 2.6.1.1). Catalysed by aspartate aminotransferase: aspC (HifGL_001288).
  L-Aspartate => L-Asparagine. ATP + L-Aspartate + Ammonia <=> AMP + Diphosphate + L-Asparagine (R00483, EC 6.3.1.1). Catalysed by aspartate--ammonia ligase: asnA (HifGL_000206).
  L-Asparagine => L-Aspartate. L-Asparagine + H2O <=> L-Aspartate + Ammonia (R00485, EC 3.5.1.1). Catalysed by L-asparaginase: ansB (HifGL_000357).
  L-Aspartate => Fumarate. L-Aspartate <=> Fumarate + Ammonia (R00490, EC 4.3.1.1). Catalysed by aspartate ammonia-lyase: aspA (HifGL_000316).
  L-Aspartate => N6-(1,2-Dicarboxyethyl)-AMP. GTP + IMP + L-Aspartate <=> GDP + Orthophosphate + N6-(1,2-Dicarboxyethyl)-AMP (R01135, EC 6.3.4.4). Catalysed by adenylosuccinate synthase: purA (HifGL_001304).
  N6-(1,2-Dicarboxyethyl)-AMP => Fumarate. N6-(1,2-Dicarboxyethyl)-AMP <=> Fumarate + AMP (R01083, EC 4.3.2.2). Catalysed by adenylosuccinate lyase: purB (HifGL_000264).
  L-Aspartate => N-(L-Arginino)succinate. ATP + L-Citrulline + L-Aspartate <=> AMP + Diphosphate + N-(L-Arginino)succinate (R01954, EC 6.3.4.5). Catalysed by argininosuccinate synthase: argG (HifGL_001401).
  N-(L-Arginino)succinate => Fumarate. N-(L-Arginino)succinate <=> Fumarate + L-Arginine (R01086, EC 4.3.2.1). Catalysed by argininosuccinate lyase: argH (HifGL_000486).
